Pathway: Biosynthesis of secondary metabolites - Halothece sp. PCC 7418 (part 3 of 3)
KEGG pathway hao01110
Organism: Halothece sp. PCC 7418 (Prokaryotes > Bacteria > Cyanobacteriota > Halothece)
The steps and any description are KEGG's general ones. This genome's genes are matched to them by orthology.

[Further reactions]
- 2-(2'-Methylthio)ethylmalic acid <=> 3-(2'-Methylthio)ethylmalic acid (R08620, EC 4.2.1.170). Catalysed by 3-isopropylmalate/(R)-2-methylmalate dehydratase large subunit: PCC7418_3114.
- 2-Oxo-5-methylthiopentanoic acid <=> Homomethionine. 2-Oxo-5-methylthiopentanoic acid + L-Amino acid <=> Homomethionine + 2-Oxo acid (R08622, EC 2.6.1.-). Catalysed by branched-chain amino acid aminotransferase: PCC7418_0763.
- 2-Phospho-D-glycerate <=> Phosphoenolpyruvate. 2-Phospho-D-glycerate <=> Phosphoenolpyruvate + H2O (R00658, EC 4.2.1.11). Catalysed by enolase 1/2/3: PCC7418_2967.
- 2-Phospho-D-glycerate <=> 3-Phospho-D-glycerate (R01518, EC 5.4.2.12). Catalysed by 2,3-bisphosphoglycerate-independent phosphoglycerate mutase: PCC7418_3165.
- Ammonia <=> L-Glutamine. L-Glutamine + H2O <=> L-Glutamate + Ammonia (R00256, EC 3.5.1.2, 6.3.5.5). Catalysed by glutaminase: PCC7418_3032, PCC7418_3387; carbamoyl-phosphate synthase large subunit: PCC7418_0767; carbamoyl-phosphate synthase small subunit: PCC7418_3578; phosphoribosylformylglycinamidine synthase subunit PurQ / glutaminase: PCC7418_3331.
- L-Proline <=> (S)-1-Pyrroline-5-carboxylate. L-Proline + NAD+ <=> (S)-1-Pyrroline-5-carboxylate + NADH + H+ (R01248, EC 1.5.1.2). Catalysed by pyrroline-5-carboxylate reductase: PCC7418_1551.
- L-Proline <=> (S)-1-Pyrroline-5-carboxylate. L-Proline + NADP+ <=> (S)-1-Pyrroline-5-carboxylate + NADPH + H+ (R01251, EC 1.5.1.2). Catalysed by pyrroline-5-carboxylate reductase: PCC7418_1551.
- ATP + Glycerol <=> ADP + sn-Glycerol 3-phosphate (R00847, EC 2.7.1.30). Catalysed by glycerol kinase: PCC7418_1471.
- Links D-Glyceraldehyde and D-Glycerate. D-Glyceraldehyde + NAD+ + H2O <=> D-Glycerate + NADH + H+ (R01752, EC 1.2.1.3). Catalysed by aldehyde dehydrogenase (NAD+): PCC7418_2179.
- Phosphatidate <=> CDP-diacylglycerol. CTP + Phosphatidate <=> Diphosphate + CDP-diacylglycerol (R01799, EC 2.7.7.41). Catalysed by phosphatidate cytidylyltransferase: PCC7418_1689.
- Phosphatidate <=> 1-Acyl-sn-glycerol 3-phosphate. Phosphatidate + CoA <=> 1-Acyl-sn-glycerol 3-phosphate + Acyl-CoA (R02241, EC 2.3.1.51). Catalysed by 1-acyl-sn-glycerol-3-phosphate acyltransferase: PCC7418_0762, PCC7418_2163.
- 1,2-Diacyl-sn-glycerol <=> Phosphatidate. ATP + 1,2-Diacyl-sn-glycerol <=> ADP + Phosphatidate (R02240, EC 2.7.1.107). Catalysed by diacylglycerol kinase (ATP): PCC7418_2827.
- ADP <=> ATP. ATP + NDP <=> ADP + Nucleoside triphosphate (R00331, EC 2.7.4.6). Catalysed by nucleoside-diphosphate kinase: PCC7418_2748.
- L-Glutamate 5-semialdehyde <=> L-Glutamyl 5-phosphate. L-Glutamate 5-semialdehyde + Orthophosphate + NADP+ <=> L-Glutamyl 5-phosphate + NADPH + H+ (R03313, EC 1.2.1.41). Catalysed by glutamate-5-semialdehyde dehydrogenase: PCC7418_0732, PCC7418_3198.
- N-Acetyl-L-glutamate 5-semialdehyde <=> N-Acetyl-L-glutamate 5-phosphate. N-Acetyl-L-glutamate 5-semialdehyde + Orthophosphate + NADP+ <=> N-Acetyl-L-glutamate 5-phosphate + NADPH + H+ (R03443, EC 1.2.1.38). Catalysed by N-acetyl-gamma-glutamyl-phosphate reductase: PCC7418_1110.
- S-Adenosylmethioninamine + Putrescine <=> Spermidine. S-Adenosylmethioninamine + Putrescine <=> 5'-Methylthioadenosine + Spermidine (R01920, EC 2.5.1.16). Catalysed by spermidine synthase: PCC7418_0875, PCC7418_1022.
- sn-Glycerol 3-phosphate <=> Glycerone phosphate. sn-Glycerol 3-phosphate + NAD+ <=> Glycerone phosphate + NADH + H+ (R00842, EC 1.1.1.94). Catalysed by glycerol-3-phosphate dehydrogenase (NAD(P)+): PCC7418_0318.
- sn-Glycerol 3-phosphate <=> Glycerone phosphate. sn-Glycerol 3-phosphate + NADP+ <=> Glycerone phosphate + NADPH + H+ (R00844, EC 1.1.1.94). Catalysed by glycerol-3-phosphate dehydrogenase (NAD(P)+): PCC7418_0318.
- sn-Glycerol 3-phosphate <=> Glycerone phosphate. sn-Glycerol 3-phosphate + FAD <=> Glycerone phosphate + FADH2 (R00848, EC 1.1.5.3). Catalysed by glycerol-3-phosphate dehydrogenase: PCC7418_2069.
- sn-Glycerol 3-phosphate <=> 1-Acyl-sn-glycerol 3-phosphate. Acyl phosphate + sn-Glycerol 3-phosphate <=> 1-Acyl-sn-glycerol 3-phosphate + Orthophosphate (R12241, EC 2.3.1.275). Catalysed by acyl phosphate:glycerol-3-phosphate acyltransferase: PCC7418_1481.
- D-Ribulose 5-phosphate <=> D-Xylulose 5-phosphate (R01529, EC 5.1.3.1). Catalysed by ribulose-phosphate 3-epimerase: PCC7418_1494.
- 3-Methoxy-4-hydroxy-5-polyprenylbenzoate <=> 2-Polyprenyl-6-methoxyphenol. 3-Methoxy-4-hydroxy-5-polyprenylbenzoate <=> 2-Polyprenyl-6-methoxyphenol + CO2 (R08772, EC 4.1.1.130). Catalysed by 4-hydroxy-3-methoxy-5-polyprenylbenzoate decarboxylase: PCC7418_0939.
- 2-Polyprenyl-6-methoxyphenol <=> 2-Polyprenyl-6-methoxy-1,4-benzoquinone. 2-Polyprenyl-6-methoxyphenol + Oxygen <=> 2-Polyprenyl-6-methoxy-1,4-benzoquinone + H2O (R08773, EC 1.14.13.-). Catalysed by 2-octaprenyl-6-methoxyphenol hydroxylase: PCC7418_1693.
- D-Fructose 6-phosphate <=> D-Fructose 1,6-bisphosphate. ATP + D-Fructose 6-phosphate <=> ADP + D-Fructose 1,6-bisphosphate (R00756, EC 2.7.1.11). Catalysed by ATP-dependent phosphofructokinase / diphosphate-dependent phosphofructokinase: PCC7418_0564.
- D-Fructose 1,6-bisphosphate <=> Glycerone phosphate + D-Glyceraldehyde 3-phosphate (R01068, EC 4.1.2.13). Catalysed by fructose-bisphosphate aldolase, class I: PCC7418_2846; fructose-bisphosphate aldolase, class II: PCC7418_2847.
- D-Glyceraldehyde 3-phosphate <=> Glycerone phosphate (R01015, EC 5.3.1.1). Catalysed by triosephosphate isomerase (TIM): PCC7418_0315.
- D-Glyceraldehyde 3-phosphate <=> 3-Phospho-D-glyceroyl phosphate. D-Glyceraldehyde 3-phosphate + Orthophosphate + NAD+ <=> 3-Phospho-D-glyceroyl phosphate + NADH + H+ (R01061, EC 1.2.1.12, 1.2.1.59). Catalysed by glyceraldehyde 3-phosphate dehydrogenase (phosphorylating): PCC7418_2490; glyceraldehyde-3-phosphate dehydrogenase (NAD(P)+) (phosphorylating): PCC7418_0720.
- D-Glyceraldehyde 3-phosphate <=> 3-Phospho-D-glyceroyl phosphate. D-Glyceraldehyde 3-phosphate + Orthophosphate + NADP+ <=> 3-Phospho-D-glyceroyl phosphate + NADPH + H+ (R01063, EC 1.2.1.59). Catalysed by glyceraldehyde-3-phosphate dehydrogenase (NAD(P)+) (phosphorylating): PCC7418_0720.
- D-Glyceraldehyde 3-phosphate + D-Fructose 6-phosphate <=> D-Erythrose 4-phosphate + D-Xylulose 5-phosphate. D-Fructose 6-phosphate + D-Glyceraldehyde 3-phosphate <=> D-Erythrose 4-phosphate + D-Xylulose 5-phosphate (R01067, EC 2.2.1.1). Catalysed by transketolase: PCC7418_0525.
- D-Glyceraldehyde 3-phosphate + Sedoheptulose 7-phosphate <=> D-Xylulose 5-phosphate + D-Ribose 5-phosphate. Sedoheptulose 7-phosphate + D-Glyceraldehyde 3-phosphate <=> D-Ribose 5-phosphate + D-Xylulose 5-phosphate (R01641, EC 2.2.1.1). Catalysed by transketolase: PCC7418_0525.
- D-Ribose 5-phosphate <=> 5-Phospho-alpha-D-ribose 1-diphosphate. ATP + D-Ribose 5-phosphate <=> AMP + 5-Phospho-alpha-D-ribose 1-diphosphate (R01049, EC 2.7.6.1). Catalysed by ribose-phosphate pyrophosphokinase: PCC7418_3391.
- D-Ribose 5-phosphate <=> D-Ribulose 5-phosphate (R01056, EC 5.3.1.6). Catalysed by ribose 5-phosphate isomerase A: PCC7418_1921.
- D-Glyceraldehyde 3-phosphate + Sedoheptulose 7-phosphate <=> D-Erythrose 4-phosphate + D-Fructose 6-phosphate. Sedoheptulose 7-phosphate + D-Glyceraldehyde 3-phosphate <=> D-Erythrose 4-phosphate + D-Fructose 6-phosphate (R08575, EC 2.2.1.2). Catalysed by transaldolase: PCC7418_2168.
- D-Fructose 6-phosphate <=> D-Fructose 1,6-bisphosphate. D-Fructose 1,6-bisphosphate + H2O <=> D-Fructose 6-phosphate + Orthophosphate (R00762, EC 3.1.3.11). Catalysed by fructose-1,6-bisphosphatase I: PCC7418_2167; fructose-1,6-bisphosphatase II / sedoheptulose-1,7-bisphosphatase: PCC7418_0733.
- D-Fructose 6-phosphate <=> D-Fructose 1,6-bisphosphate. Diphosphate + D-Fructose 6-phosphate <=> Orthophosphate + D-Fructose 1,6-bisphosphate (R00764, EC 2.7.1.90). Catalysed by ATP-dependent phosphofructokinase / diphosphate-dependent phosphofructokinase: PCC7418_0564.
- 2-Oxoadipate <=> Glutaryl-CoA. 2-Oxoadipate + CoA + NAD+ <=> Glutaryl-CoA + CO2 + NADH + H+ (R01933, EC 1.2.1.-). Catalysed by dihydrolipoyl dehydrogenase: PCC7418_3465.
- Indole <=> L-Tryptophan. L-Serine + Indole <=> L-Tryptophan + H2O (R00674, EC 4.2.1.20). Catalysed by tryptophan synthase alpha chain: PCC7418_1570; tryptophan synthase beta chain: PCC7418_2432.
- S-Adenosyl-L-methionine <=> S-Adenosylmethioninamine. S-Adenosyl-L-methionine + H+ <=> S-Adenosylmethioninamine + CO2 (R00178, EC 4.1.1.50). Catalysed by S-adenosylmethionine decarboxylase: PCC7418_3707.
- L-Arginine <=> Agmatine. L-Arginine <=> Agmatine + CO2 (R00566, EC 4.1.1.19). Catalysed by arginine decarboxylase: PCC7418_3090.
- Agmatine <=> Putrescine. Agmatine + H2O <=> Putrescine + Urea (R01157, EC 3.5.3.11). Catalysed by agmatinase: PCC7418_0739, PCC7418_1936.
- Isocitrate <=> 2-Oxoglutarate. Isocitrate + NAD+ <=> 2-Oxoglutarate + CO2 + NADH + H+ (R00709, EC 1.1.1.41). Catalysed by isocitrate dehydrogenase (NAD+): PCC7418_1745.
- Isocitrate <=> Oxalosuccinate. Isocitrate + NADP+ <=> Oxalosuccinate + NADPH + H+ (R01899, EC 1.1.1.42). Catalysed by isocitrate dehydrogenase: PCC7418_2146.
- Oxalosuccinate <=> 2-Oxoglutarate. Oxalosuccinate <=> 2-Oxoglutarate + CO2 (R00268, EC 1.1.1.42). Catalysed by isocitrate dehydrogenase: PCC7418_2146.
- D-Glucose 1-phosphate <=> alpha-D-Glucose 6-phosphate (R00959, EC 5.4.2.2). Catalysed by phosphoglucomutase: PCC7418_2237.
- alpha-D-Glucose 6-phosphate <=> beta-D-Glucose 6-phosphate (R02739, EC 5.3.1.9). Catalysed by glucose-6-phosphate isomerase: PCC7418_3568.
- beta-D-Glucose 6-phosphate <=> D-Glucono-1,5-lactone 6-phosphate. beta-D-Glucose 6-phosphate + NADP+ <=> D-Glucono-1,5-lactone 6-phosphate + NADPH + H+ (R02736, EC 1.1.1.363, 1.1.1.49). Catalysed by glucose-6-phosphate 1-dehydrogenase: PCC7418_2169.
- D-Glucono-1,5-lactone 6-phosphate <=> 6-Phospho-D-gluconate. D-Glucono-1,5-lactone 6-phosphate + H2O <=> 6-Phospho-D-gluconate (R02035, EC 3.1.1.31). Catalysed by 6-phosphogluconolactonase: PCC7418_3055.
- 6-Phospho-D-gluconate <=> D-Ribulose 5-phosphate. 6-Phospho-D-gluconate + NADP+ <=> D-Ribulose 5-phosphate + CO2 + NADPH + H+ (R01528, EC 1.1.1.44). Catalysed by 6-phosphogluconate dehydrogenase: PCC7418_1809.
- 6-Phospho-D-gluconate <=> D-Ribulose 5-phosphate. 6-Phospho-D-gluconate + NAD+ <=> D-Ribulose 5-phosphate + CO2 + NADH + H+ (R10221, EC 1.1.1.343). Catalysed by 6-phosphogluconate dehydrogenase: PCC7418_1809.
- beta-D-Glucose 6-phosphate <=> D-Glucono-1,5-lactone 6-phosphate. beta-D-Glucose 6-phosphate + NAD+ <=> D-Glucono-1,5-lactone 6-phosphate + NADH + H+ (R10907, EC 1.1.1.363). Catalysed by glucose-6-phosphate 1-dehydrogenase: PCC7418_2169.
- alpha-D-Glucose 6-phosphate <=> beta-D-Fructose 6-phosphate (R02740, EC 5.3.1.9). Catalysed by glucose-6-phosphate isomerase: PCC7418_3568.
- alpha-D-Glucose 6-phosphate <=> D-Fructose 6-phosphate (R13199, EC 5.3.1.9). Catalysed by glucose-6-phosphate isomerase: PCC7418_3568.
- D-Glucose 1-phosphate <=> D-Glucose 6-phosphate (R08639, EC 5.4.2.2). Catalysed by phosphoglucomutase: PCC7418_2237.
- D-Glucose 6-phosphate <=> D-Glucose. ATP + D-Glucose <=> ADP + D-Glucose 6-phosphate (R00299, EC 2.7.1.2). Catalysed by glucokinase: PCC7418_0494; glucokinase: PCC7418_0928.
- D-Glucose 6-phosphate <=> D-Fructose 6-phosphate (R00771, EC 5.3.1.9). Catalysed by glucose-6-phosphate isomerase: PCC7418_3568.
- 1D-myo-Inositol 3-phosphate <=> myo-Inositol. 1D-myo-Inositol 3-phosphate + H2O <=> myo-Inositol + Orthophosphate (R01187, EC 3.1.3.25). Catalysed by myo-inositol-1(or 4)-monophosphatase: PCC7418_1448, PCC7418_1963.
- Starch <=> D-Glucose 1-phosphate. Starch + Orthophosphate <=> Amylose + D-Glucose 1-phosphate (R02111, EC 2.4.1.1). Catalysed by glycogen phosphorylase: PCC7418_2463, PCC7418_2869; 4-alpha-glucanotransferase: PCC7418_0457; pullulanase: PCC7418_3230.
- L-Homoserine <=> O-Succinyl-L-homoserine. Succinyl-CoA + L-Homoserine <=> CoA + O-Succinyl-L-homoserine (R01777, EC 2.3.1.46). Catalysed by homoserine O-acetyltransferase/O-succinyltransferase: PCC7418_0605.
- Succinate <=> Fumarate. Quinone + Succinate <=> Hydroquinone + Fumarate (R02164, EC 1.3.5.1). Catalysed by succinate dehydrogenase flavoprotein subunit: PCC7418_2294; succinate dehydrogenase iron-sulfur subunit: PCC7418_2301; succinate dehydrogenase cytochrome b subunit: PCC7418_2293.
- L-Threonine <=> Glycine. L-Threonine <=> Glycine + Acetaldehyde (R00751, EC 4.1.2.48). Catalysed by threonine aldolase: PCC7418_3628.
- gamma-Carotene <=> Chlorobactene. gamma-Carotene + 2 Acceptor <=> Chlorobactene + 2 Reduced acceptor (R07541, EC 1.3.99.39). Catalysed by carotenoid phi-ring synthase / carotenoid chi-ring synthase: PCC7418_2662.
- (2'S)-Deoxymyxol 2'-alpha-L-fucoside <=> (3R,2'S)-Myxol 2'-alpha-L-fucoside (R07556, EC 1.14.13.-). Catalysed by beta-carotene hydroxylase: PCC7418_3737.
- Geranyl diphosphate <=> all-trans-Nonaprenyl diphosphate. Geranyl diphosphate + 7 Isopentenyl diphosphate <=> all-trans-Nonaprenyl diphosphate + 7 Diphosphate (R09250, EC 2.5.1.84). Catalysed by all-trans-nonaprenyl-diphosphate synthase: PCC7418_0987.
- Links Echinenone and 3'-Hydroxyechinenone. Echinenone + 2 Reduced ferredoxin + H+ + Oxygen <=> 3'-Hydroxyechinenone + 2 Oxidized ferredoxin + H2O (R07561, EC 1.14.13.-). Catalysed by beta-carotene hydroxylase: PCC7418_3737.
- Penicillin <=> Penicilloic acid. Penicillin + H2O <=> Penicilloic acid (R06363, EC 3.5.2.6). Catalysed by beta-lactamase class A: PCC7418_2680.
- Fe-coproporphyrin III <=> Coproporphyrin III. Fe-coproporphyrin III + 2 H+ <=> Coproporphyrin III + Fe2+ (R11329, EC 4.99.1.9). Catalysed by protoporphyrin/coproporphyrin ferrochelatase: PCC7418_0219, PCC7418_1345.
- Aminofructose 6-phosphate <=> Iminoerythrose 4-phosphate. Aminofructose 6-phosphate + D-Ribose 5-phosphate <=> Iminoerythrose 4-phosphate + Sedoheptulose 7-phosphate (R06590, EC 2.2.1.1). Catalysed by transketolase: PCC7418_0525.
- AMP <=> ADP. ATP + AMP <=> 2 ADP (R00127, EC 2.7.4.3). Catalysed by adenylate kinase: PCC7418_3154.
- IMP <=> 1-(5'-Phosphoribosyl)-5-formamido-4-imidazolecarboxamide. IMP + H2O <=> 1-(5'-Phosphoribosyl)-5-formamido-4-imidazolecarboxamide (R01127, EC 3.5.4.10). Catalysed by phosphoribosylaminoimidazolecarboxamide formyltransferase / IMP cyclohydrolase: PCC7418_3220.
- IMP <=> Xanthosine 5'-phosphate. IMP + NAD+ + H2O <=> Xanthosine 5'-phosphate + NADH + H+ (R01130, EC 1.1.1.205). Catalysed by IMP dehydrogenase: PCC7418_1628.
- Xanthosine 5'-phosphate <=> Xanthosine. Xanthosine 5'-phosphate + H2O <=> Xanthosine + Orthophosphate (R02719, EC 3.1.3.5). Catalysed by 5'/3'-nucleotidase: PCC7418_0401, PCC7418_3725; 2',3'-cyclic-nucleotide 2'-phosphodiesterase / 3'-nucleotidase / 5'-nucleotidase: PCC7418_0077.
- L-Asparagine <=> L-Aspartate. L-Asparagine + H2O <=> L-Aspartate + Ammonia (R00485, EC 3.5.1.1). Catalysed by L-asparaginase: PCC7418_1945.
- Sulfate <=> Adenylyl sulfate. ATP + Sulfate <=> Diphosphate + Adenylyl sulfate (R00529, EC 2.7.7.4). Catalysed by sulfate adenylyltransferase: PCC7418_1618.
- L-Asparagine <=> L-Aspartate. ATP + L-Aspartate + L-Glutamine + H2O <=> AMP + Diphosphate + L-Asparagine + L-Glutamate (R00578, EC 6.3.5.4). Catalysed by asparagine synthase (glutamine-hydrolysing): PCC7418_0101, PCC7418_0108.
- (S)-Lactate <=> Pyruvate. (S)-Lactate + NAD+ <=> Pyruvate + NADH + H+ (R00703, EC 1.1.1.27). Catalysed by L-lactate dehydrogenase: PCC7418_0509.
- Ethanol <=> Acetaldehyde. Ethanol + NAD+ <=> Acetaldehyde + NADH + H+ (R00754, EC 1.1.1.1). Catalysed by S-(hydroxymethyl)glutathione dehydrogenase / alcohol dehydrogenase: PCC7418_3313; acetaldehyde dehydrogenase / alcohol dehydrogenase: PCC7418_0532; alcohol dehydrogenase, propanol-preferring: PCC7418_2959.
- 5-Phosphoribosylamine <=> 5-Phospho-alpha-D-ribose 1-diphosphate. 5-Phosphoribosylamine + Diphosphate + L-Glutamate <=> L-Glutamine + 5-Phospho-alpha-D-ribose 1-diphosphate + H2O (R01072, EC 2.4.2.14). Catalysed by amidophosphoribosyltransferase: PCC7418_1752.
- L-Leucine <=> 4-Methyl-2-oxopentanoate. L-Leucine + 2-Oxoglutarate <=> 4-Methyl-2-oxopentanoate + L-Glutamate (R01090, EC 2.6.1.42). Catalysed by branched-chain amino acid aminotransferase: PCC7418_0763.
- beta-D-Glucose <=> beta-D-Glucose 6-phosphate. ATP + beta-D-Glucose <=> ADP + beta-D-Glucose 6-phosphate (R01600, EC 2.7.1.2). Catalysed by glucokinase: PCC7418_0494; glucokinase: PCC7418_0928.
- alpha-D-Glucose <=> alpha-D-Glucose 6-phosphate. ATP + alpha-D-Glucose <=> ADP + alpha-D-Glucose 6-phosphate (R01786, EC 2.7.1.2). Catalysed by glucokinase: PCC7418_0494; glucokinase: PCC7418_0928.
- N-Acetylornithine <=> N-Acetyl-L-glutamate 5-semialdehyde. N-Acetylornithine + 2-Oxoglutarate <=> N-Acetyl-L-glutamate 5-semialdehyde + L-Glutamate (R02283, EC 2.6.1.11). Catalysed by acetylornithine/N-succinyldiaminopimelate aminotransferase: PCC7418_2652.
- Bilirubin <=> Biliverdin. Bilirubin + NAD+ <=> Biliverdin + NADH + H+ (R02391, EC 1.3.1.24). Catalysed by biliverdin reductase: PCC7418_3675.
- Bilirubin <=> Biliverdin. Bilirubin + NADP+ <=> Biliverdin + NADPH + H+ (R02393, EC 1.3.1.24). Catalysed by biliverdin reductase: PCC7418_3675.
- Prunasin <=> Mandelonitrile. Prunasin + H2O <=> Mandelonitrile + D-Glucose (R02558, EC 3.2.1.21). Catalysed by beta-glucosidase: PCC7418_2004.
- Prunasin <=> Amygdalin. Prunasin + D-Glucose <=> Amygdalin + H2O (R02985, EC 3.2.1.21). Catalysed by beta-glucosidase: PCC7418_2004.
- 5-Phosphoribosylamine <=> 5'-Phosphoribosylglycinamide. ATP + 5-Phosphoribosylamine + Glycine <=> ADP + Orthophosphate + 5'-Phosphoribosylglycinamide (R04144, EC 6.3.4.13). Catalysed by phosphoribosylamine---glycine ligase: PCC7418_0006.
- 5'-Phosphoribosylglycinamide <=> 5'-Phosphoribosyl-N-formylglycinamide. 10-Formyltetrahydrofolate + 5'-Phosphoribosylglycinamide <=> Tetrahydrofolate + 5'-Phosphoribosyl-N-formylglycinamide (R04325, EC 2.1.2.2). Catalysed by phosphoribosylglycinamide formyltransferase 1: PCC7418_1032.
- 5'-Phosphoribosyl-N-formylglycinamide <=> 2-(Formamido)-N1-(5'-phosphoribosyl)acetamidine. ATP + 5'-Phosphoribosyl-N-formylglycinamide + L-Glutamine + H2O <=> ADP + Orthophosphate + 2-(Formamido)-N1-(5'-phosphoribosyl)acetamidine + L-Glutamate (R04463, EC 6.3.5.3). Catalysed by phosphoribosylformylglycinamidine synthase subunit PurS: PCC7418_3332; phosphoribosylformylglycinamidine synthase subunit PurQ / glutaminase: PCC7418_3331; phosphoribosylformylglycinamidine synthase subunit PurL: PCC7418_2958.
- 2-(Formamido)-N1-(5'-phosphoribosyl)acetamidine <=> Aminoimidazole ribotide. ATP + 2-(Formamido)-N1-(5'-phosphoribosyl)acetamidine <=> ADP + Orthophosphate + Aminoimidazole ribotide (R04208, EC 6.3.3.1). Catalysed by phosphoribosylformylglycinamidine cyclo-ligase: PCC7418_0167.
- Aminoimidazole ribotide <=> 5-Carboxyamino-1-(5-phospho-D-ribosyl)imidazole. ATP + Aminoimidazole ribotide + HCO3- <=> ADP + Orthophosphate + 5-Carboxyamino-1-(5-phospho-D-ribosyl)imidazole (R07404, EC 6.3.4.18). Catalysed by 5-(carboxyamino)imidazole ribonucleotide synthase: PCC7418_2048.
- 5-Carboxyamino-1-(5-phospho-D-ribosyl)imidazole <=> 1-(5-Phospho-D-ribosyl)-5-amino-4-imidazolecarboxylate (R07405, EC 5.4.99.18). Catalysed by 5-(carboxyamino)imidazole ribonucleotide mutase: PCC7418_2217.
- 1-(5-Phospho-D-ribosyl)-5-amino-4-imidazolecarboxylate <=> 1-(5'-Phosphoribosyl)-5-amino-4-(N-succinocarboxamide)-imidazole. ATP + 1-(5-Phospho-D-ribosyl)-5-amino-4-imidazolecarboxylate + L-Aspartate <=> ADP + Orthophosphate + 1-(5'-Phosphoribosyl)-5-amino-4-(N-succinocarboxamide)-imidazole (R04591, EC 6.3.2.6). Catalysed by phosphoribosylaminoimidazole-succinocarboxamide synthase: PCC7418_2500.
- 1-(5'-Phosphoribosyl)-5-amino-4-(N-succinocarboxamide)-imidazole <=> 1-(5'-Phosphoribosyl)-5-amino-4-imidazolecarboxamide. 1-(5'-Phosphoribosyl)-5-amino-4-(N-succinocarboxamide)-imidazole <=> Fumarate + 1-(5'-Phosphoribosyl)-5-amino-4-imidazolecarboxamide (R04559, EC 4.3.2.2). Catalysed by adenylosuccinate lyase: PCC7418_2051.
- 1-(5'-Phosphoribosyl)-5-amino-4-imidazolecarboxamide <=> 1-(5'-Phosphoribosyl)-5-formamido-4-imidazolecarboxamide. 10-Formyltetrahydrofolate + 1-(5'-Phosphoribosyl)-5-amino-4-imidazolecarboxamide <=> Tetrahydrofolate + 1-(5'-Phosphoribosyl)-5-formamido-4-imidazolecarboxamide (R04560, EC 2.1.2.3). Catalysed by phosphoribosylaminoimidazolecarboxamide formyltransferase / IMP cyclohydrolase: PCC7418_3220.
- Chlorophyllide <=> Protochlorophyllide. Chlorophyllide + NADP+ <=> Protochlorophyllide + NADPH + H+ (R03845, EC 1.3.1.33). Catalysed by protochlorophyllide reductase: PCC7418_0447.
- Chlorophyllide <=> Protochlorophyllide. Chlorophyllide + Oxidized ferredoxin + 2 ADP + 2 Orthophosphate <=> Protochlorophyllide + Reduced ferredoxin + 2 ATP + 2 H2O (R06282, EC 1.3.7.7). Catalysed by light-independent protochlorophyllide reductase subunit L: PCC7418_1056; light-independent protochlorophyllide reductase subunit N: PCC7418_1057; light-independent protochlorophyllide reductase subunit B: PCC7418_0278.
- Chlorophyllide <=> Chlorophyll a. Chlorophyllide + Phytyl diphosphate <=> Chlorophyll a + Diphosphate (R06284, EC 2.5.1.62). Catalysed by chlorophyll/bacteriochlorophyll a synthase: PCC7418_2316.
- Chlorophyllide b <=> Chlorophyll b. Chlorophyllide b + Phytyl diphosphate <=> Chlorophyll b + Diphosphate (R09067, EC 2.5.1.62). Catalysed by chlorophyll/bacteriochlorophyll a synthase: PCC7418_2316.
- Bacteriochlorophyllide a <=> Geranylgeranyl bacteriochlorophyllide a. Geranylgeranyl diphosphate + Bacteriochlorophyllide a <=> Geranylgeranyl bacteriochlorophyllide a + Diphosphate (R11514, EC 2.5.1.133). Catalysed by chlorophyll/bacteriochlorophyll a synthase: PCC7418_2316.
- Divinyl chlorophyllide a <=> Divinylprotochlorophyllide. Divinyl chlorophyllide a + NADP+ <=> Divinylprotochlorophyllide + NADPH + H+ (R06286, EC 1.3.1.33). Catalysed by protochlorophyllide reductase: PCC7418_0447.
- Bacteriochlorophyll a <=> Geranylgeranyl bacteriochlorophyllide a. Bacteriochlorophyll a + 3 NADP+ <=> Geranylgeranyl bacteriochlorophyllide a + 3 NADPH + 3 H+ (R11226, EC 1.3.1.111). Catalysed by geranylgeranyl diphosphate/geranylgeranyl-bacteriochlorophyllide a reductase: PCC7418_3094.
- D-Fructose <=> D-Fructose 6-phosphate. ATP + D-Fructose <=> ADP + D-Fructose 6-phosphate (R00760, EC 2.7.1.4). Catalysed by fructokinase: PCC7418_2402.
- Sucrose 6'-phosphate <=> Sucrose. Sucrose 6'-phosphate + H2O <=> Sucrose + Orthophosphate (R00805, EC 3.1.3.24). Catalysed by sucrose-6-phosphatase: PCC7418_1364.
- Sucrose <=> D-Fructose. Sucrose + H2O <=> D-Fructose + D-Glucose (R00801, EC 3.2.1.20). Catalysed by alpha-glucosidase: PCC7418_2965.
- Sucrose <=> UDP-glucose. UDP-glucose + D-Fructose <=> UDP + Sucrose (R00806, EC 2.4.1.13). Catalysed by sucrose synthase: PCC7418_2272.
- Links UDP-glucose and UDP-6-sulfoquinovose. UDP-glucose + Sulfite <=> UDP-6-sulfoquinovose + H2O (R05775, EC 3.13.1.1). Catalysed by UDP-sulfoquinovose synthase: PCC7418_0254.
- Prephytoene diphosphate <=> all-trans-Phytoene + Diphosphate (R07270, EC 2.5.1.32). Catalysed by 15-cis-phytoene synthase: PCC7418_3681.
- Enzyme N6-(dihydrolipoyl)lysine + NAD+ <=> Enzyme N6-(lipoyl)lysine + NADH + H+ (R07618, EC 1.8.1.4). Catalysed by dihydrolipoyl dehydrogenase: PCC7418_3465.

[Other genes on the map]
- PCC7418_3418: phosphate:acyl-(acyl carrier protein) acyltransferase [K03621; EC 2.3.1.274]

[Modules complete in this genome]
- Lysine biosynthesis, DAP aminotransferase pathway, aspartate => lysine (M00527)
- Tocopherol/tocotorienol biosynthesis, homogentisate + phytyl/geranylgeranyl-PP => tocopherol/tocotorienol (M00112)
- Valine/isoleucine biosynthesis, pyruvate => valine / 2-oxobutanoate => isoleucine (M00019)
- Cysteine biosynthesis, serine => cysteine (M00021)
- Tryptophan biosynthesis, chorismate => tryptophan (M00023)
- Threonine biosynthesis, aspartate => homoserine => threonine (M00018)
- Heme biosynthesis, plants and bacteria, glutamate => heme (M00121)
- Lycopene biosynthesis, geranylgeranyl-PP => lycopene (M00097)
- Leucine biosynthesis, 2-oxoisovalerate => 2-oxoisocaproate (M00432)
- dTDP-L-Rha biosynthesis, Glc-1P => dTDP-L-Rha (M00793)
- Zeaxanthin biosynthesis, lycopene => beta-carotene => zeaxanthin (M01045)
